De Novo Triacylglycerol Biosynthesis TG(18:3(9Z,12Z,15Z)/22:6(4Z,7Z,10Z,13Z,16Z,19Z)/24:0) (SMP0091280, PW092300)

Organism: Rattus norvegicus
Category: Metabolic

Summary
A triglyceride (TG, triacylglycerol, TAG, or triacylglyceride) is an ester derived from glycerol and three fatty acids. Triglycerides are the main constituents of body fat in humans and other animals, as well as vegetable fat. They are also present in the blood to enable the bidirectional transference of adipose fat and blood glucose from the liver, and are a major component of human skin oils (Wikipedia). De novo biosynthesis of triglycerides is also known as the phosphatidic acid pathway, and it is mainly associated with the liver and adipose tissue. All membrane-localized enzymes are coloured dark green in the image. First, dihydroxyacetone phosphate (or glycerone phosphate) from glycolysis is used by the cytosolic enzyme glycerol-3-phosphate dehydrogenase [NAD(+)] to synthesize sn-glycerol 3-phosphate. Second, the mitochondrial outer membrane enzyme glycerol-3-phosphate acyltransferase esterifies an acyl-group to the sn-1 position of sn-glycerol 3-phosphate to form 1-acyl-sn-glycerol 3-phosphate (lysophosphatidic acid or LPA). The next three steps are localized to the endoplasmic reticulum membrane. The enzyme 1-acyl-sn-glycerol-3-phosphate acyltransferase converts LPA into phosphatidic acid (1,2-diacyl-sn-glycerol 3-phosphate) by esterifying an acyl-group to the sn-2 position of the glycerol backbone. Next, magnesium-dependent phosphatidate phosphatase catalyzes the conversion of phosphatidic acid into diacylglycerol. Last, the enzyme diacylglycerol O-acyltransferase synthesizes triacylglycerol from diacylglycerol and a fatty acyl-CoA.

Proteins
Glycerol-3-phosphate dehydrogenase [NAD(+)] (Gpd1l, D3ZAP9); Glycerol-3-phosphate acyltransferase 2, mitochondrial (Gpat2, D3ZI76); 1-acylglycerol-3-phosphate O-acyltransferase 1; Lipin 2; Diacylglycerol O-acyltransferase 1 (Dgat1, Q9ERM3)

Metabolites
Coenzyme A; DG(18:3(9Z,12Z,15Z)/22:6(4Z,7Z,10Z,13Z,16Z,19Z)/0:0); Dihydroxyacetone phosphate; Docosahexaenoyl-CoA; Glycerol 3-phosphate; Hydrogen Ion; LPA(18:3(9Z,12Z,15Z)/0:0); NAD; NADH; PA(18:3(9Z,12Z,15Z)/22:6(4Z,7Z,10Z,13Z,16Z,19Z)); Phosphate; TG(18:3(9Z,12Z,15Z)/22:6(4Z,7Z,10Z,13Z,16Z,19Z)/24:0); Tetracosanoyl-CoA; Water; alpha-Linolenoyl-CoA

Steps
1. NADH + Dihydroxyacetone phosphate + Hydrogen Ion => NAD + Glycerol 3-phosphate; catalyst: Glycerol-3-phosphate dehydrogenase [NAD(+)], cytoplasmic (Gpd1l)
2. alpha-Linolenoyl-CoA + Glycerol 3-phosphate => Coenzyme A + LPA(18:3(9Z,12Z,15Z)/0:0); catalyst: Glycerol-3-phosphate acyltransferase 2, mitochondrial (Gpat2)
3. Transport: LPA(18:3(9Z,12Z,15Z)/0:0) [Mitochondrial Outer Membrane] => LPA(18:3(9Z,12Z,15Z)/0:0) [Endoplasmic Reticulum Membrane]
4. Docosahexaenoyl-CoA + LPA(18:3(9Z,12Z,15Z)/0:0) => Coenzyme A + PA(18:3(9Z,12Z,15Z)/22:6(4Z,7Z,10Z,13Z,16Z,19Z)); catalyst: 1-acylglycerol-3-phosphate O-acyltransferase 1
5. PA(18:3(9Z,12Z,15Z)/22:6(4Z,7Z,10Z,13Z,16Z,19Z)) + Water => DG(18:3(9Z,12Z,15Z)/22:6(4Z,7Z,10Z,13Z,16Z,19Z)/0:0) + Phosphate; catalyst: Lipin 2
6. Tetracosanoyl-CoA + DG(18:3(9Z,12Z,15Z)/22:6(4Z,7Z,10Z,13Z,16Z,19Z)/0:0) => Coenzyme A + TG(18:3(9Z,12Z,15Z)/22:6(4Z,7Z,10Z,13Z,16Z,19Z)/24:0); catalyst: Diacylglycerol O-acyltransferase (Dgat1)

Linked pathways
Glycolysis via Dihydroxyacetone phosphate